Peptidoglycan biosynthesis in Acidovorax sp. KKS102
Subsystem of Path2Models BMID000000142105, a genome-scale metabolic model of Acidovorax sp. KKS102. It holds 14 reactions and 10 genes.
The model assigns no subsystems; reactions are grouped by the KEGG pathway of their KEGG reaction, so a group may be only a fragment of its pathway. Arrows are two-way because the pipeline did not curate directions.

- H(+) + UDP-N-acetylmuramoyl-L-alanyl-D-glutamyl-6-carboxy-L-lysyl-D-alanyl-D-alanine + ADP + phosphate <-> UDP-N-acetylmuramoyl-L-alanyl-D-gamma-glutamyl-meso-2,6-diaminoheptanedioate(4-) + ATP + D-alanyl-D-alanine in the intracellular. UDP-N-acetylmuramoyl-L-alanyl-D-glutamyl-meso-2,6-diaminoheptanedioate:D-alanyl-D-alanine ligase(ADP-forming) (EC 6.3.2.10, 6.3.2.15), encoded by C380_03730.
- H(+) + D-alanyl-D-alanine + ADP + phosphate <-> 2 D-alanine zwitterion + ATP in the intracellular. D-alanine:D-alanine ligase (ADP-forming) (EC 6.3.2.4), encoded by C380_03760.
- H(+) + ADP + UDP-N-acetyl-alpha-D-muramoyl-L-alanyl-gamma-D-glutamyl-L-lysyl-D-alanyl-D-alanine + phosphate <-> ATP + D-alanyl-D-alanine + UDP-N-acetylmuramoyl-L-alanyl-D-gamma-glutamyl-L-lysine(3-) in the intracellular. UDP-N-acetylmuramoyl-L-alanyl-D-glutamyl-L-lysine:alanyl-D-alanine ligase (ADP-forming) (EC 6.3.2.10), encoded by C380_03730.
- H(+) + UDP-N-acetylmuramoyl-L-alanyl-D-gamma-glutamyl-meso-2,6-diaminoheptanedioate(4-) + ADP + phosphate <-> ATP + meso-2,6-diaminopimelic acid dizwitterion + UDP-N-acetylmuramoyl-L-alanyl-D-glutamate(4-) in the intracellular. UDP-N-acetylmuramoyl-L-alanyl-D-glutamate:(L)-meso-2,6-diaminoheptanedioate gamma-ligase (ADP-forming) (EC 6.3.2.13), encoded by C380_03725.
- H(+) + ADP + phosphate + UDP-N-acetylmuramoyl-L-alanyl-D-glutamate(4-) <-> UDP-N-acetylmuramoyl-L-alaninate(3-) + ATP + D-glutamate in the intracellular. UDP-N-acetylmuramoyl-L-alanine:D-glutamate ligase(ADP-forming) (EC 6.3.2.9), encoded by C380_03740.
- H(+) + UDP-N-acetylmuramoyl-L-alaninate(3-) + ADP + phosphate <-> ATP + L-alanine zwitterion + UDP-N-acetyl-alpha-D-muramate in the intracellular. UDP-N-acetylmuramate:L-alanine ligase (ADP-forming) (EC 6.3.2.8), encoded by C380_03755.
- H(+) + NADH(2-) + UDP-N-acetyl-3-O-(1-carboxylatovinyl)-alpha-D-glucosamine <-> UDP-N-acetyl-alpha-D-muramate + NAD(+) in the intracellular. UDP-N-acetylmuramate:NADP+ oxidoreductase (EC 1.1.1.158), encoded by C380_13805.
- H(+) + UDP-N-acetyl-3-O-(1-carboxylatovinyl)-alpha-D-glucosamine + NADPH <-> NADP(+) + UDP-N-acetyl-alpha-D-muramate in the intracellular. UDP-N-acetylmuramate:NADP+ oxidoreductase (EC 1.1.1.158), encoded by C380_13805.
- H2O + Undecaprenyl diphosphate <-> H(+) + ditrans,octacis-undecaprenyl phosphate + phosphate in the intracellular. undecaprenyl-diphosphate phosphohydrolase (EC 3.6.1.27), encoded by C380_17705.
- undecaprenyldiphosphonato-N-acetylmuramoyl-L-alanyl-D-gamma-glutamyl-L-lysyl-D-alanyl-D-alanine + UMP(2-) <-> UDP-N-acetyl-alpha-D-muramoyl-L-alanyl-gamma-D-glutamyl-L-lysyl-D-alanyl-D-alanine + ditrans,octacis-undecaprenyl phosphate in the intracellular. UDPMurAc(oyl-L-Ala-D-gamma-Glu-L-Lys-D-Ala-D-Ala):undecaprenyl-phosphate phospho-N-acetylmuramoyl-pentapeptide-transferase (EC 2.7.8.13), encoded by C380_03735.
- UDP-N-acetylmuramoyl-L-alanyl-D-glutamyl-6-carboxy-L-lysyl-D-alanyl-D-alanine + ditrans,octacis-undecaprenyl phosphate <-> N-acetylmuramoyl-L-alanyl-D-glutamyl-meso-2,6-diaminopimelyl-D-alanyl-D-alanine-diphosphoundecaprenol + UMP(2-) in the intracellular. UDP-N-acetylmuramoyl-L-alanyl-gamma-D-glutamyl-meso-2,6-diaminopimeloyl-D-alanyl-D-alanine:undecaprenyl-phosphate phospho-N-acetylmuramoyl-pentapeptide-transferase (EC 2.7.8.13), encoded by C380_03735.
- H(+) + N-acetylmuramoyl-L-alanyl-D-glutamyl-meso-2,6-diaminopimelyl-D-alanyl-D-alanine-diphosphoundecaprenyl-N-acetylglucosamine + UDP <-> N-acetylmuramoyl-L-alanyl-D-glutamyl-meso-2,6-diaminopimelyl-D-alanyl-D-alanine-diphosphoundecaprenol + UDP-N-acetyl-alpha-D-glucosamine(2-) in the intracellular. UDP-N-acetyl-D-glucosamine:undecaprenyl-diphospho-N-acetylmuramoyl-L-alanyl-gamma-D-glutamyl-meso-2,6-diaminopimeloyl-D-alanyl-D-alanine 4-beta-N-acetylglucosaminlytransferase (EC 2.4.1.227), encoded by C380_03750.
- UDP-N-acetyl-alpha-D-glucosamine(2-) + phosphoenolpyruvate <-> UDP-N-acetyl-3-O-(1-carboxylatovinyl)-alpha-D-glucosamine + phosphate in the intracellular. Phosphoenolpyruvate:UDP-N-acetyl-D-glucosamine 1-carboxyvinyl-transferase (EC 2.5.1.7), encoded by C380_04385.
- H(+) + undecaprenyldiphosphonato-N-acetyl-(N-acetylglucosaminyl)muramoyl-L-alanyl-gamma-D-glutamyl-L-lysyl-D-alanyl-D-alanine + UDP <-> undecaprenyldiphosphonato-N-acetylmuramoyl-L-alanyl-D-gamma-glutamyl-L-lysyl-D-alanyl-D-alanine + UDP-N-acetyl-alpha-D-glucosamine(2-) in the intracellular. UDP-N-acetyl-D-glucosamine:N-acetyl-alpha-D-muramyl(oyl-L-Ala-gamma-D-Glu-L-Lys-D-Ala-D-Ala)-diphosphoundecaprenol 4-beta-N-acetylglucosaminlytransferase (EC 2.4.1.227), encoded by C380_03750.